One subsystem of AAA027L17_SEED_model (celawson87/reverseEcology), a genome-scale metabolic model of an organism or community that the file does not name: 3 reactions and 1 gene.
The model file names no subsystems; reactions are grouped by the subsystem or pathway that their identifiers have in BiGG, VMH, KEGG or MetaCyc, so a group may be only a fragment of its pathway.

- 2 H+ + NADH + 4-Hydroxymethylsalicylate + O2 → H2O + CO2 + NAD + 4-Hydroxymethylcatechol in the cytosol_0. salicylate,NADH:oxygen oxidoreductase (EC 1.14.13.1), encoded by AAA027L17_AnnotatedGenome.CDS.1400.
- 2 H+ + m-Cresotic acid + NADH + O2 → H2O + CO2 + NAD + 4-Methylcatechol in the cytosol_0. salicylate,NADH:oxygen oxidoreductase (EC 1.14.13.1), encoded by AAA027L17_AnnotatedGenome.CDS.1400.
- 2 H+ + NADH + 3-Methylsalicylate + O2 → 3-Methylcatechol + NAD + H2O + CO2 in the cytosol_0. salicylate,NADH:oxygen oxidoreductase (EC 1.14.13.1), encoded by AAA027L17_AnnotatedGenome.CDS.1400.

Subsystem: Naphthalene degradation